One subsystem of 2702.446 (emmamglass/bacterialvaginosis_interactions), a genome-scale metabolic model of Gardnerella vaginalis: 4 reactions and 4 genes.
The model file names no subsystems; reactions are grouped by the subsystem or pathway that their identifiers have in BiGG, VMH, KEGG or MetaCyc, so a group may be only a fragment of its pathway.
The model names genes by KEGG entries, such as pmf:P9303_17651. These are probably homologs, not this organism's own genes.

1. 3-(4-Hydroxyphenyl)pyruvate keto-enol-isomerase, EC 5.3.2.1
   p-hydroxyphenylpyruvate -> 4-Hydroxy-enol-phenylpyruvate  (cytosol)
   Genes: pmf:P9303_17651

2. 3-Fumarylpyruvate Fumarylhydrolase, EC 3.7.1.-, 3.7.1.20, 3.7.1.5
   3-Fumarylpyruvate + H2O -> Pyruvate + Fumarate + H+  (cytosol)
   Genes: gur:Gura_3666

3. 3,4-Dihydroxy-L-Phenylalanine:Oxygen 4,5-Oxidoreductase (Recyclizing), EC 1.13.11.-, 1.13.11.29
   O2 + L-Dopa -> 4-(L-Alanin-3-yl)-2-hydroxy-cis,cis-muconate 6-semialdehyde + H+  (cytosol)
   Genes: mtv:RVBD_0781

4. 3,4-Dihydroxyphenylglycolaldehyde Reductase, EC 1.1.1.1
   3,4-Dihydroxymandelaldehyde + NADH + H+ <-> 3,4-Dihydroxyphenylethyleneglycol + NAD  (cytosol)
   Genes: gva:HMPREF0424_0254

Subsystem: Tyrosine metabolism